bin_155 (David-Lee86/min-com-choc): pyrimidine ribonucleosides salvage I
Organism: an organism or community that the file does not name
3 reactions and 5 genes.

- cytidine + ATP → CMP + ADP + H+ in the cytosol. uridine kinase, encoded by (bin_155_contig587_1727_2242_-) or (bin_155_contig190_1026_1604_-) or (bin_155_contig587_2214_2522_-) or (bin_155_contig190_1832_2107_-).
- H+ + H2O + cytidine → uridine + ammonium in the cytosol. Cytidine aminohydrolase, encoded by bin_155_contig1047_5752_6039_+.
- uridine + ATP → H+ + UMP + ADP in the cytosol. uridine kinase, encoded by (bin_155_contig587_1727_2242_-) or (bin_155_contig190_1026_1604_-) or (bin_155_contig587_2214_2522_-) or (bin_155_contig190_1832_2107_-).

Genes: bin_155_contig587_1727_2242_-, bin_155_contig190_1026_1604_-, bin_155_contig587_2214_2522_-, bin_155_contig190_1832_2107_-, bin_155_contig1047_5752_6039_+